Butanoate metabolism - Alteromonas mediterranea DE
KEGG pathway amc00650
Organism: Alteromonas mediterranea DE (Prokaryotes > Bacteria > other Gammaproteobacteria > Alteromonas)
Genes are placed on KEGG's reference pathway by orthology. The organism may not use every step.
Only part of this genome's gene assignments is listed here.
Class: Metabolism > Carbohydrate metabolism

Reactions
  Acetyl-CoA <=> Acetoacetyl-CoA. 2 Acetyl-CoA <=> CoA + Acetoacetyl-CoA (R00238, EC 2.3.1.9). Catalysed by acetyl-CoA C-acetyltransferase: MADE_1008455, MADE_1008785.
  (S)-3-Hydroxy-3-methylglutaryl-CoA => Acetoacetate + Acetyl-CoA. (S)-3-Hydroxy-3-methylglutaryl-CoA <=> Acetyl-CoA + Acetoacetate (R01360, EC 4.1.3.4). Catalysed by hydroxymethylglutaryl-CoA lyase: MADE_1008425.
  L-Glutamate => 4-Aminobutanoate. L-Glutamate <=> 4-Aminobutanoate + CO2 (R00261, EC 4.1.1.15). Catalysed by glutamate decarboxylase: MADE_1018450.
  Acetoacetate <=> Acetoacetyl-CoA. Succinyl-CoA + Acetoacetate <=> Succinate + Acetoacetyl-CoA (R00410, EC 2.8.3.5). Catalysed by 3-oxoacid CoA-transferase subunit A: MADE_1009835.
  Succinate <=> Fumarate. Quinone + Succinate <=> Hydroquinone + Fumarate (R02164, EC 1.3.5.1). Catalysed by succinate dehydrogenase flavoprotein subunit: sdhA (MADE_1009485); succinate dehydrogenase iron-sulfur subunit: sdhB (MADE_1009490); succinate dehydrogenase membrane anchor subunit: sdhD (MADE_1009480).
  Pyruvate => (S)-2-Acetolactate. (S)-2-Acetolactate + CO2 <=> 2 Pyruvate (R00226, EC 2.2.1.6). Catalysed by acetolactate synthase I/II/III large subunit: MADE_000001023515, MADE_1002790; acetolactate synthase I/III small subunit: ilvH (MADE_1002795).
  Crotonoyl-CoA => Butanoyl-CoA. Butanoyl-CoA + NAD+ <=> Crotonoyl-CoA + NADH + H+ (R01171, EC 1.3.1.44). Catalysed by enoyl-[acyl-carrier protein] reductase / trans-2-enoyl-CoA reductase (NAD+): MADE_000001022990.
  Crotonoyl-CoA <=> (S)-3-Hydroxybutanoyl-CoA. (S)-3-Hydroxybutanoyl-CoA <=> Crotonoyl-CoA + H2O (R03026, EC 4.2.1.17). Catalysed by 3-hydroxyacyl-CoA dehydrogenase / enoyl-CoA hydratase / 3-hydroxybutyryl-CoA epimerase: fadJ (MADE_000001020935); 3-hydroxyacyl-CoA dehydrogenase / enoyl-CoA hydratase / 3-hydroxybutyryl-CoA epimerase / enoyl-CoA isomerase: fadB (MADE_1003310).
  (S)-3-Hydroxybutanoyl-CoA <=> Acetoacetyl-CoA. (S)-3-Hydroxybutanoyl-CoA + NAD+ <=> Acetoacetyl-CoA + NADH + H+ (R01975, EC 1.1.1.35). Catalysed by 3-hydroxyacyl-CoA dehydrogenase / enoyl-CoA hydratase / 3-hydroxybutyryl-CoA epimerase: fadJ; 3-hydroxyacyl-CoA dehydrogenase / enoyl-CoA hydratase / 3-hydroxybutyryl-CoA epimerase / enoyl-CoA isomerase: fadB.
  (S)-3-Hydroxybutanoyl-CoA <=> (R)-3-Hydroxybutanoyl-CoA (R03276, EC 5.1.2.3). Catalysed by 3-hydroxyacyl-CoA dehydrogenase / enoyl-CoA hydratase / 3-hydroxybutyryl-CoA epimerase: fadJ; 3-hydroxyacyl-CoA dehydrogenase / enoyl-CoA hydratase / 3-hydroxybutyryl-CoA epimerase / enoyl-CoA isomerase: fadB.
